Organism: Homo sapiens
Category: Metabolite Pathway / Metabolic

Description:
A triglyceride (TG, triacylglycerol, TAG, or triacylglyceride) is an ester derived from glycerol and three fatty acids. Triglycerides are the main constituents of body fat in humans and other animals, as well as vegetable fat. They are also present in the blood to enable the bidirectional transference of adipose fat and blood glucose from the liver, and are a major component of human skin oils. (Wikipedia) De novo biosynthesis of triglycerides is also known as the phosphatidic acid pathway, and it is mainly associated with the liver and adipose tissue. All membrane-localized enzymes are coloured dark green in the image. First, dihydroxyacetone phosphate (or glycerone phosphate) from glycolysis is used by the cytosolic enzyme glycerol-3-phosphate dehydrogenase [NAD(+)] to synthesize sn-glycerol 3-phosphate. Second, the mitochondrial outer membrane enzyme glycerol-3-phosphate acyltransferase esterifies an acyl-group to the sn-1 position of sn-glycerol 3-phosphate to form 1-acyl-sn-glycerol 3-phosphate (lysophosphatidic acid or LPA). The next three steps are localized to the endoplasmic reticulum membrane. The enzyme 1-acyl-sn-glycerol-3-phosphate acyltransferase converts LPA into phosphatidic acid (1,2-diacyl-sn-glycerol 3-phosphate) by esterifying an acyl-group to the sn-2 position of the glycerol backbone. Next, magnesium-dependent phosphatidate phosphatase catalyzes the conversion of phosphatidic acid into diacylglycerol. Last, the enzyme diacylglycerol O-acyltransferase synthesizes triacylglycerol from diacylglycerol and a fatty acyl-CoA.

Reactions and transport:
1. NADH + Dihydroxyacetone phosphate + Hydrogen Ion => NAD + Glycerol 3-phosphate; catalysed by Glycerol-3-phosphate dehydrogenase [NAD(+)], cytoplasmic (GPD1)
2. Eicosanoyl-CoA + Glycerol 3-phosphate => Coenzyme A + LPA(20:0/0:0); catalysed by Glycerol-3-phosphate acyltransferase 1, mitochondrial (GPAM)
3. LPA(20:0/0:0) + Isodocosanoyl-CoA => Coenzyme A + PA(20:0/i-22:0); catalysed by 1-acyl-sn-glycerol-3-phosphate acyltransferase alpha (AGPAT1)
4. Water + PA(20:0/i-22:0) => DG(20:0/i-22:0/0:0) + Phosphate; catalysed by Phosphatidate phosphatase LPIN1 (LPIN1)
5. DG(20:0/i-22:0/0:0) + Tridecanoyl-CoA => Coenzyme A + TG(20:0/i-22:0/13:0); catalysed by Diacylglycerol O-acyltransferase 1 (DGAT1)

Linked pathways:
Glycolysis via Dihydroxyacetone phosphate

Proteins:
Glycerol-3-phosphate acyltransferase 1, mitochondrial (GPAM, Q9HCL2); Glycerol-3-phosphate dehydrogenase [NAD(+)], cytoplasmic (GPD1, P21695); 1-acyl-sn-glycerol-3-phosphate acyltransferase alpha (AGPAT1, Q99943); Diacylglycerol O-acyltransferase 1 (DGAT1, O75907); Phosphatidate phosphatase LPIN1 (LPIN1, Q14693)

Metabolites:
Coenzyme A; DG(20:0/i-22:0/0:0); Dihydroxyacetone phosphate; Eicosanoyl-CoA; Glycerol 3-phosphate; Hydrogen Ion; Isodocosanoyl-CoA; LPA(20:0/0:0); NAD; NADH; PA(20:0/i-22:0); Phosphate; TG(20:0/i-22:0/13:0); Tridecanoyl-CoA; Water

References:
PMID 18238778, PMID 21873652, PMID 16214399, PMID 8944226, PMID 24549054, PMID 7772607, PMID 14702039, PMID 17974005

Pathway: De Novo Triacylglycerol Biosynthesis TG(20:0/i-22:0/13:0) (SMP0034362, PW035264)